Starch and sucrose metabolism in Lactobacillus pasteurii DSM 23907 = CRBIP 24.76
Subsystem of Lactobacillus pasteurii DSM 23907 = CRBIP 24.76 (Tjmoutinho/Lactobacillus), a genome-scale metabolic model of Lactobacillus pasteurii DSM 23907 = CRBIP 24.76. It holds 8 reactions and 8 genes.
The model file names no subsystems; reactions are grouped by the subsystem or pathway that their identifiers have in BiGG, VMH, KEGG or MetaCyc, so a group may be only a fragment of its pathway.

1. alpha,alpha-Trehalose:orthophosphate beta-D-glucosyltransferase, EC 2.4.1.64
   Phosphate + TRHL <-> D-Glucose + beta-D-Glucose 1-phosphate  (cytosol)
   Genes: 1423790_._3_._peg_._1326

2. Maltose:phosphate 1-beta-D-glucosyltransferase, EC 2.4.1.8
   Phosphate + Maltose <-> D-Glucose + beta-D-Glucose 1-phosphate  (cytosol)
   Genes: 1423790_._3_._peg_._1326

3. alpha,alpha-Trehalose-6-phosphate phosphoglucohydrolase, EC 3.2.1.122, 3.2.1.93
   H2O + Trehalose 6-phosphate <-> D-Glucose + D-glucose-6-phosphate  (cytosol)
   Genes: 1423790_._3_._peg_._1731

4. Maltodextrin glucosidase (maltotriose), EC 2.4.1.8, 3.2.1.20
   H2O + Amylotriose <-> D-Glucose + Maltose  (cytosol)
   Genes: 1423790_._3_._peg_._1324

5. maltose glucohydrolase, EC 3.2.1.20
   H2O + Maltose -> 2 D-Glucose  (cytosol)
   Genes: 1423790_._3_._peg_._1324 or (1423790_._3_._peg_._1032 or 1423790_._3_._peg_._1741)

6. beta-D-Glucose 1-phosphate 1,6-phosphomutase, EC 5.4.2.6
   beta-D-Glucose 1-phosphate <-> beta-D-Glucose 6-phosphate  (cytosol)
   Genes: 1423790_._3_._peg_._1327 or 1423790_._3_._peg_._1327

7. 3-phospho-D-glyceroyl-phosphate:alpha-D-glucose-1-phosphate 6-phosphotransferase, EC 2.7.1.106
   H+ + Glucose-1-phosphate + 1,3-Bisphospho-D-glycerate <-> 3-Phosphoglycerate + alpha-D-glucose-1,6-biphosphate  (cytosol)
   Genes: 1423790_._3_._peg_._331

8. Maltose-6'-phosphate 6-phosphoglucohydrolase, EC 3.2.1.122
   H2O + maltose-6-phosphate -> D-Glucose + D-glucose-6-phosphate  (cytosol)
   Genes: 1423790_._3_._peg_._1637

Genes: 1423790_._3_._peg_._1324, 1423790_._3_._peg_._1032, 1423790_._3_._peg_._1741, 1423790_._3_._peg_._1326, 1423790_._3_._peg_._331, 1423790_._3_._peg_._1327, 1423790_._3_._peg_._1731, 1423790_._3_._peg_._1637